Inositol phosphate metabolism in Rhizobium tropici CIAT 899
Subsystem of KBase model GCF_000330885.1, a genome-scale metabolic model of Rhizobium tropici CIAT 899. It holds 5 reactions and 5 genes.
The model file names no subsystems; reactions are grouped by the subsystem or pathway that their identifiers have in BiGG, VMH, KEGG or MetaCyc, so a group may be only a fragment of its pathway.

reaction | equation | compartment | EC | gene rule | PMID
rxn00881_c0: 1D-myo-Inositol 1-phosphate phosphohydrolase | H2O + Inositol 1-phosphate → Phosphate + L-Inositol | cytosol | 3.1.3.25 | RTCIAT899_RS14750 | -
rxn00882_c0: 1D-myo-Inositol 4-phosphate phosphohydrolase | H2O + Inositol 4-phosphate → Phosphate + L-Inositol | cytosol | 3.1.3.25 | RTCIAT899_RS14750 | -
rxn02007_c0: 2,4,6/3,5-Pentahydroxycyclohexanone hydro-lyase | 2-Inosose → H2O + DKDI | cytosol | 4.2.1.44 | RTCIAT899_RS05665 and RTCIAT899_RS24055 | -
rxn12147_c0: 3D-(3,5/4)-Trihydroxycyclohexane-1,2-dione acylhydrolase (decyclizing) | H2O + DKDI → H+ + 5-Deoxy glucuronic acid | cytosol | 3.7.1.-, 3.7.1.22 | RTCIAT899_RS05670 | -
rxn12146_c0: 5-Deoxy-glucuranate isomerase | 5-Deoxy glucuronic acid ⇌ DKH | cytosol | 5.3.1.- | RTCIAT899_RS05660 | -

Genes: RTCIAT899_RS14750, RTCIAT899_RS05660, RTCIAT899_RS05665, RTCIAT899_RS24055, RTCIAT899_RS05670